Pathway: Valine, leucine and isoleucine degradation - Enterobacter sp. HK169
KEGG pathway enhk00280
Organism: Enterobacter sp. HK169 (Prokaryotes > Bacteria > Enterobacteria > Enterobacter)
Genes are placed on KEGG's reference pathway by orthology. The organism may not use every step.
Only part of this genome's gene assignments is listed here.
Class: Metabolism > Amino acid metabolism

## Reactions
  L-Leucine <=> 4-Methyl-2-oxopentanoate. L-Leucine + 2-Oxoglutarate <=> 4-Methyl-2-oxopentanoate + L-Glutamate (R01090, EC 2.6.1.42). Catalysed by branched-chain amino acid aminotransferase: ilvE (EnteroDNA1_02627).
  Enzyme N6-(dihydrolipoyl)lysine => Enzyme N6-(lipoyl)lysine. Enzyme N6-(dihydrolipoyl)lysine + NAD+ <=> Enzyme N6-(lipoyl)lysine + NADH + H+ (R07618, EC 1.8.1.4). Catalysed by dihydrolipoyl dehydrogenase: lpdA (EnteroDNA1_03518).
  2-Methylbut-2-enoyl-CoA => (2S,3S)-3-Hydroxy-2-methylbutanoyl-CoA. (2S,3S)-3-Hydroxy-2-methylbutanoyl-CoA <=> 2-Methylbut-2-enoyl-CoA + H2O (R04204, EC 4.2.1.17). Catalysed by enoyl-CoA hydratase: paaF_1 (EnteroDNA1_00470); 3-hydroxyacyl-CoA dehydrogenase / enoyl-CoA hydratase / 3-hydroxybutyryl-CoA epimerase: fadJ (EnteroDNA1_01519); 3-hydroxyacyl-CoA dehydrogenase / enoyl-CoA hydratase / 3-hydroxybutyryl-CoA epimerase / enoyl-CoA isomerase: fadB (EnteroDNA1_02562).
  (2S,3S)-3-Hydroxy-2-methylbutanoyl-CoA <=> 2-Methylacetoacetyl-CoA. (2S,3S)-3-Hydroxy-2-methylbutanoyl-CoA + NAD+ <=> 2-Methylacetoacetyl-CoA + NADH + H+ (R04203, EC 1.1.1.35). Catalysed by 3-hydroxyacyl-CoA dehydrogenase / enoyl-CoA hydratase / 3-hydroxybutyryl-CoA epimerase: fadJ; 3-hydroxyacyl-CoA dehydrogenase / enoyl-CoA hydratase / 3-hydroxybutyryl-CoA epimerase / enoyl-CoA isomerase: fadB.
  Acetyl-CoA <=> Acetoacetyl-CoA. 2 Acetyl-CoA <=> CoA + Acetoacetyl-CoA (R00238, EC 2.3.1.9). Catalysed by acetyl-CoA C-acetyltransferase: thlA_1 (EnteroDNA1_00257), thlA_2 (EnteroDNA1_01976).
  2-Methylprop-2-enoyl-CoA => (S)-3-Hydroxyisobutyryl-CoA. 2-Methylprop-2-enoyl-CoA + H2O <=> (S)-3-Hydroxyisobutyryl-CoA (R04224, EC 4.2.1.17). Catalysed by enoyl-CoA hydratase: paaF_1; 3-hydroxyacyl-CoA dehydrogenase / enoyl-CoA hydratase / 3-hydroxybutyryl-CoA epimerase: fadJ; 3-hydroxyacyl-CoA dehydrogenase / enoyl-CoA hydratase / 3-hydroxybutyryl-CoA epimerase / enoyl-CoA isomerase: fadB.
  3-Methylcrotonyl-CoA <=> 3-Hydroxyisovaleryl-CoA. 3-Hydroxyisovaleryl-CoA <=> 3-Methylcrotonyl-CoA + H2O (R04137, EC 4.2.1.17). Catalysed by enoyl-CoA hydratase: paaF_1; 3-hydroxyacyl-CoA dehydrogenase / enoyl-CoA hydratase / 3-hydroxybutyryl-CoA epimerase: fadJ; 3-hydroxyacyl-CoA dehydrogenase / enoyl-CoA hydratase / 3-hydroxybutyryl-CoA epimerase / enoyl-CoA isomerase: fadB.
  Acetoacetate <=> Acetoacetyl-CoA. Succinyl-CoA + Acetoacetate <=> Succinate + Acetoacetyl-CoA (R00410, EC 2.8.3.5). Catalysed by 3-oxoacid CoA-transferase subunit A: scoA (EnteroDNA1_00259); 3-oxoacid CoA-transferase subunit B: scoB (EnteroDNA1_00258).
  L-Valine <=> 3-Methyl-2-oxobutanoic acid. L-Valine + 2-Oxoglutarate <=> 3-Methyl-2-oxobutanoic acid + L-Glutamate (R01214, EC 2.6.1.42). Catalysed by branched-chain amino acid aminotransferase: ilvE.
  2-Methyl-3-oxopropanoate => Propanoyl-CoA. 2-Methyl-3-oxopropanoate + CoA + NAD+ <=> Propanoyl-CoA + CO2 + NADH + H+ (R00922, EC 1.2.1.27). Catalysed by malonate-semialdehyde dehydrogenase (acetylating) / methylmalonate-semialdehyde dehydrogenase: mmsA (EnteroDNA1_01631).
  L-Isoleucine <=> (S)-3-Methyl-2-oxopentanoic acid. L-Isoleucine + 2-Oxoglutarate <=> (S)-3-Methyl-2-oxopentanoic acid + L-Glutamate (R02199, EC 2.6.1.42). Catalysed by branched-chain amino acid aminotransferase: ilvE.
